EMBL GEMs Corynebacterium falsenii 355 CFAL: Pentose phosphate pathway
Organism: Corynebacterium falsenii 355 CFAL
8 reactions and 7 genes.
The model file names no subsystems; reactions are grouped by the subsystem or pathway that their identifiers have in BiGG, VMH, KEGG or MetaCyc, so a group may be only a fragment of its pathway.

1. Glucose 6-phosphate dehydrogenase (G6PDH2r), EC 1.1.1.49
   D-Glucose 6-phosphate + NADP+ ⇌ 6-phospho-D-glucono-1,5-lactone + H+ + NADPH  (cytosol)
   Genes: WP_048737980.1

2. 6-phosphogluconolactonase (PGL), EC 3.1.1.31
   6-phospho-D-glucono-1,5-lactone + H2O → 6-Phospho-D-gluconate + H+  (cytosol)
   Genes: WP_048737983.1

3. Phosphogluconate dehydrogenase (GND), EC 1.1.1.44
   6-Phospho-D-gluconate + NADP+ → CO2 + NADPH + D-Ribulose 5-phosphate  (cytosol)
   Genes: WP_048737856.1

4. Ribulose 5-phosphate 3-epimerase (RPE), EC 5.1.3.1
   D-Ribulose 5-phosphate ⇌ D-Xylulose 5-phosphate  (cytosol)
   Genes: WP_048738001.1

5. Transketolase (TKT1), EC 2.2.1.1
   Alpha-D-Ribose 5-phosphate + D-Xylulose 5-phosphate ⇌ Glyceraldehyde 3-phosphate + Sedoheptulose 7-phosphate  (cytosol)
   Genes: WP_048737976.1

6. Transaldolase (TALA), EC 2.2.1.2
   Glyceraldehyde 3-phosphate + Sedoheptulose 7-phosphate ⇌ D-Erythrose 4-phosphate + D-Fructose 6-phosphate  (cytosol)
   Genes: WP_048737978.1

7. Transketolase (TKT2), EC 2.2.1.1
   D-Erythrose 4-phosphate + D-Xylulose 5-phosphate ⇌ D-Fructose 6-phosphate + Glyceraldehyde 3-phosphate  (cytosol)
   Genes: WP_048737976.1

8. Ribose-5-phosphate isomerase (RPI), EC 5.3.1.6
   Alpha-D-Ribose 5-phosphate ⇌ D-Ribulose 5-phosphate  (cytosol)
   Genes: WP_048736595.1

Genes: WP_048737980.1, WP_048737856.1, WP_048737983.1, WP_048738001.1, WP_048736595.1, WP_048737978.1, WP_048737976.1